One subsystem of 61171.0 (lanl/friendlyNets), a genome-scale metabolic model of Holdemania filiformis: 7 reactions and 8 genes.
The model file names no subsystems; reactions are grouped by the subsystem or pathway that their identifiers have in BiGG, VMH, KEGG or MetaCyc, so a group may be only a fragment of its pathway.

1. (S)-Lactate:ferricytochrome-c 2-oxidoreductase, EC 1.1.2.3
   2 Cytochrome c3+ + L-Lactate <=> 2 Cytochrome c2+ + Pyruvate + 2 H+  (cytosol)
   Genes: WP_270191999.1

2. ATP:pyruvate,phosphate phosphotransferase, EC 2.7.9.1
   ATP + Phosphate + Pyruvate => PPi + AMP + Phosphoenolpyruvate + 2 H+  (cytosol)
   Genes: WP_117895255.1

3. (R)-Lactaldehyde:NAD+ oxidoreductase, EC 1.1.1.21, 1.1.1.78, 1.1.1.79
   D-Lactaldehyde + NAD <=> 2-Oxopropanal + NADH + H+  (cytosol)
   Genes: WP_270191822.1 or WP_270191822.1

4. (R)-S-Lactoylglutathione methylglyoxal-lyase (isomerizing), EC 4.4.1.5
   (R)-S-Lactoylglutathione <=> GSH + 2-Oxopropanal  (cytosol)
   Genes: WP_270192002.1

5. Acetyl phosphate phosphohydrolase, EC 3.6.1.7
   H2O + Acetylphosphate => Phosphate + Acetate + H+  (cytosol)
   Genes: WP_039864864.1

6. (S)-Malate:NADP+ oxidoreductase(oxaloacetate-decarboxylating), EC 1.1.1.40
   NADP + L-Malate => NADPH + CO2 + Pyruvate  (cytosol)
   Genes: WP_270190877.1

7. Acetyl-CoA:formate C-acetyltransferase, EC 2.3.1.54
   Acetyl-CoA + Formate => CoA + Pyruvate  (cytosol)
   Genes: WP_006061093.1 or WP_006061091.1

Genes: WP_270191999.1, WP_270191822.1, WP_117895255.1, WP_039864864.1, WP_270190877.1, WP_006061093.1, WP_006061091.1, WP_270192002.1

Subsystem: Pyruvate metabolism